Nicotinate and nicotinamide metabolism in an organism or community that the file does not name
Subsystem of cobraModels (diCenzo-GC/S_meliloti_pSymA_swapping), a genome-scale metabolic model of an organism or community that the file does not name. It holds 14 reactions and 16 genes.
The model file names no subsystems; reactions are grouped by the subsystem or pathway that their identifiers have in BiGG, VMH, KEGG or MetaCyc, so a group may be only a fragment of its pathway.

reaction | equation | compartment | EC | gene rule | PMID
ATP:NAD+ 2'-phosphotransferase | NAD + ATP <-> NADP + ADP | cytosol | 2.7.1.23 | smc01331 or (smc01331) | -
NADPH:NAD+ oxidoreductase (B-specific) | NAD + NADPH <-> NADH + NADP | cytosol | 1.6.1.1, 1.6.1.2, 1.6.1.3 | ((smc03950 or smc03939) or smc03938 or smc00300) or (((smc03950 or smc03939) or smc03938 or smc00300)) | -
L-aspartate oxidase | O2 + L-Aspartate -> H+ + H2O2 + Iminoaspartate | cytosol | 1.4.3.16 | smc02599 or (smc02599) | -
quinolinate synthase | Iminoaspartate + Glycerone-phosphate -> 2 H2O + H+ + Phosphate + Quinolinate | cytosol | 2.5.1.72 | smc02601 or (smc02601) | -
Nicotinate-nucleotide:pyrophosphate phosphoribosyltransferase | 2 H+ + PRPP + Quinolinate -> PPi + CO2 + Nicotinate ribonucleotide | cytosol | 2.4.2.19 | smc02598 or (smc02598) | -
Nicotinate D-ribonucleotide:pyrophosphate phosphoribosyltransferase | PPi + Nicotinate ribonucleotide <-> H+ + PRPP + Niacin | cytosol | 2.4.2.11 | smc02276 or (smc02276) | -
Nicotinate D-ribonucleoside:orthophosphate ribosyltransferase | Phosphate + Nicotinate D-ribonucleoside <-> Ribose 1-phosphate + Niacin | cytosol | 2.4.2.1 | (smc00850 or smc04123) or ((smc00850 or smc04123)) | -
N-Ribosylnicotinamide:orthophosphate ribosyltransferase | Phosphate + N-Ribosylnicotinamide <-> Ribose 1-phosphate + Nicotinamide | cytosol | 2.4.2.1 | (smc00850 or smc04123) or ((smc00850 or smc04123)) | -
Nicotinamide amidohydrolase | H2O + Nicotinamide -> NH3 + Niacin | cytosol | 3.5.1.19, 3.5.1.4 | smc02275 or (smc02275) | -
ATP:nicotinamide-nucleotide adenylyltransferase | ATP + Nicotinate ribonucleotide <-> PPi + Deamido-NAD | cytosol | 2.7.7.1, 2.7.7.18 | smc03778 or (smc03778) | -
Deamino-NAD+:ammonia ligase (AMP-forming) | NH3 + ATP + Deamido-NAD -> NAD + PPi + AMP | cytosol | 6.3.1.5, 6.3.5.1 | (Annotated_BL225C.CDS.13578 or smc00161) or ((smc00161)) | -
Deamido-NAD+:L-glutamine amido-ligase (AMP-forming) | H2O + ATP + L-Glutamine + Deamido-NAD -> NAD + PPi + L-Glutamate + AMP | cytosol | 6.3.5.1 | smc00161 or (smc00161) | -
Nicotinate D-ribonucleotide phosphohydrolase | H2O + Nicotinate ribonucleotide -> H+ + Phosphate + Nicotinate D-ribonucleoside | cytosol | 3.1.3.5 | smc04018 or (smc04018) | -
Nicotinamide ribonucleotide phosphohydrolase | H2O + Nicotinamide ribonucleotide -> H+ + Phosphate + N-Ribosylnicotinamide | cytosol | 3.1.3.5 | smc04018 or (smc04018) | -